Glyoxylate and dicarboxylate metabolism in Enterobacter hormaechei YT3
Subsystem of AGORA2 Enterobacter hormaechei YT3, a genome-scale metabolic model of Enterobacter hormaechei YT3, version 2.01. It holds 9 reactions and 18 genes.

- Formate + NAD+ -> CO2 + NADH in the cytosol. Formate Dehydrogenase (EC 1.2.1.2), encoded by g.31510.CDS.2532 or (g.31510.CDS.2317 or g.31510.CDS.2190 or g.31510.CDS.2181) or g.31510.CDS.2576 or (g.31510.CDS.1235 or g.31510.CDS.1396 or g.31510.CDS.1544) or g.31510.CDS.1873 or g.31510.CDS.1529 or g.31510.CDS.969. Rhea 15988; KEGG R00519; MetaNetX MNXR99475.
- glycolaldehyde + H2O + NAD+ <-> glycolate + 2 H+ + NADH in the cytosol. Glycolaldehyde dehydrogenase (EC 1.2.1.21), encoded by g.31510.CDS.1939. MetaNetX MNXR2565.
- CoA + H+ + L-malate <-> Acetyl-CoA + glyoxylate + H2O in the cytosol. Glyoxylate synthase, reversible (EC 2.3.3.9), encoded by 1260282.3.965_44.peg. MetaNetX MNXR3388.
- glyoxylate + H2O + NAD+ -> 2 H+ + NADH + oxalate(2-) in the cytosol. Glyoxylate Oxidase, encoded by g.31510.CDS.3639. MetaNetX MNXR100304.
- H+ + (S)-lactaldehyde + NADH <-> (S)-propane-1,2-diol + NAD+ in the cytosol. lacaldehyde reductase (S-propane-1,2-diol forming) (EC 1.1.1.77), no gene assigned. Rhea 15936; KEGG R02258; MetaNetX MNXR95714.
- 2-phosphonatoglycolate(3-) + H2O -> glycolate + phosphate in the cytosol. Phosphoglycolate Phosphatase (EC 3.1.3.18), encoded by g.31510.CDS.3733. MetaNetX MNXR4193.
- 2-Hydroxy-3-oxopropanoate + H+ + NADH -> D-glycerate + NAD+ in the cytosol. tartronate semialdehyde reductase irreversible, encoded by g.31510.CDS.3482 or g.31510.CDS.3482.
- ATP + D-glycerate -> D-Glycerate 2-phosphate + ADP + H+ in the cytosol. Glycerate Kinase (EC 2.7.1.165, 2.7.1.31), encoded by g.31510.CDS.2832 or g.31510.CDS.1293. KEGG R08572; MetaNetX MNXR100329.
- 2-Hydroxy-3-oxopropanoate + H+ + NADPH <-> D-glycerate + NADP+ in the cytosol. tartronate semialdehyde reductase, NADP (EC 1.1.1.60), encoded by g.31510.CDS.3482 or g.31510.CDS.3482. MetaNetX MNXR6034.

Genes: g.31510.CDS.2532, g.31510.CDS.2317, g.31510.CDS.2190, g.31510.CDS.2181, g.31510.CDS.2576, g.31510.CDS.1235, g.31510.CDS.1396, g.31510.CDS.1544, g.31510.CDS.1873, g.31510.CDS.1529, g.31510.CDS.969, g.31510.CDS.1939, g.31510.CDS.3639, 1260282.3.965_44.peg, g.31510.CDS.2832, g.31510.CDS.1293, g.31510.CDS.3733, g.31510.CDS.3482